Path2Models BMID000000141812: Fructose and mannose metabolism
Organism: Arthromitus sp. (strain SFB-mouse-Japan)
18 reactions and 16 genes.
The model assigns no subsystems; reactions are grouped by the KEGG pathway of their KEGG reaction, so a group may be only a fragment of its pathway. Arrows are two-way because the pipeline did not curate directions.

reaction | equation | compartment | EC | gene rule | PMID
MNXR2184_i: D-fructose-1,6-bisphosphate D-glyceraldehyde-3-phosphate-lyase (glycerone-phosphate-forming) | D-fructofuranose 1,6-bisphosphate(4-) <-> D-glyceraldehyde 3-phosphate + glycerone phosphate | intracellular | 4.1.2.13 | SFBM_1314 | -
MNXR5115_i: D-glyceraldehyde-3-phosphate aldose-ketose-isomerase | glycerone phosphate <-> D-glyceraldehyde 3-phosphate | intracellular | 5.3.1.1 | SFBM_0195 | -
MNXR2185_i: D-Fructose 1-phosphate D-glyceraldehyde-3-phosphate-lyase | D-glyceraldehyde + glycerone phosphate <-> D-fructofuranose 1-phosphate(2-) | intracellular | 4.1.2.13 | SFBM_1314 | -
MNXR59461_i: Protein-N(pai)-phosphohistidine:sugar N(pai)-phosphotransferase | 2 H(+) + Protein histidine + D-fructofuranose 1-phosphate(2-) <-> beta-D-fructofuranose + Protein N(pi)-phospho-L-histidine | intracellular | 2.7.1.69 | SFBM_0650 | -
MNXR35750_i: Protein-N(pai)-phosphohistidine:sugar N(pai)-phosphotransferase | 2 H(+) + Protein histidine + D-sorbitol-6-phosphate <-> D-mannitol + Protein N(pi)-phospho-L-histidine | intracellular | 2.7.1.69 | SFBM_0209 | -
MNXR15097_i: Protein-N(pai)-phosphohistidine:sugar N(pai)-phosphotransferase | 2 H(+) + D-mannopyranose 6-phosphate(2-) + Protein histidine <-> D-mannopyranose + Protein N(pi)-phospho-L-histidine | intracellular | 2.7.1.69 | SFBM_0345 or SFBM_0346 or SFBM_0347 | -
MNXR2949_i: ATP:D-mannose 6-phosphotransferase | H(+) + D-mannopyranose 6-phosphate(2-) + ADP <-> D-mannopyranose + ATP | intracellular | 2.7.1.1, 2.7.1.7 | SFBM_0345 or SFBM_0346 or SFBM_0347 | -
MNXR20480_i: ATP:D-fructose 1-phosphotransferase | H(+) + ADP + D-fructofuranose 1-phosphate(2-) <-> beta-D-fructofuranose + ATP | intracellular | 2.7.1.3 | SFBM_0650 | -
MNXR2301_i: ATP:D-fructose-1-phosphate 6-phosphotransferase | H(+) + D-fructofuranose 1,6-bisphosphate(4-) + ADP <-> ATP + D-fructofuranose 1-phosphate(2-) | intracellular | 2.7.1.56 | SFBM_0651 | -
MNXR39694_i: ATP:D-fructose-6-phosphate 1-phosphotransferase | H(+) + D-fructofuranose 1,6-bisphosphate(4-) + ADP <-> ATP + beta-D-fructofuranose 6-phosphate(2-) | intracellular | 2.7.1.11 | SFBM_0083 or SFBM_1234 | -
MNXR35749_i: D-Mannitol-1-phosphate:NAD+ 5-oxidoreductase | H(+) + NADH(2-) + beta-D-fructofuranose 6-phosphate(2-) <-> NAD(+) + D-sorbitol-6-phosphate | intracellular | 1.1.1.140, 1.1.1.17 | SFBM_0211 | -
MNXR35641_i: D-mannose-6-phosphate aldose-ketose-isomerase | beta-D-fructofuranose 6-phosphate(2-) <-> D-mannopyranose 6-phosphate(2-) | intracellular | 5.3.1.8 | SFBM_0269 | -
MNXR39683_i: D-Fructose-1,6-bisphosphate 1-phosphohydrolase | H2O + D-fructofuranose 1,6-bisphosphate(4-) <-> beta-D-fructofuranose 6-phosphate(2-) + phosphate | intracellular | 3.1.3.11 | SFBM_0083 or SFBM_1234 | -
MNXR39690_i: diphosphate:D-fructose-6-phosphate 1-phosphotransferase | H(+) + D-fructofuranose 1,6-bisphosphate(4-) + phosphate <-> diphosphate(3-) + beta-D-fructofuranose 6-phosphate(2-) | intracellular | 2.7.1.90 | SFBM_0083 or SFBM_1234 | -
MNXR3412_i: GTP:alpha-D-mannose-1-phosphate guanylyltransferase | H(+) + GTP + alpha-D-mannose 1-phosphate(2-) <-> diphosphate(3-) + GDP-alpha-D-mannose | intracellular | 2.7.7.13 | SFBM_0054 or SFBM_0326 | -
MNXR55693_i: GDP:D-mannose-1-phosphate guanylyltransferase | H(+) + GDP-alpha-D-mannose + phosphate <-> H(+) + GDP(2-) + alpha-D-mannose 1-phosphate(2-) | intracellular | 2.7.7.22 | SFBM_0054 or SFBM_0326 | -
MNXR4631_i: ATP:L-rhamnulose 1-phosphotransferase | H(+) + L-rhamnulose 1-phosphate(2-) + ADP <-> L-rhamnulose + ATP | intracellular | 2.7.1.5 | SFBM_0454 | -
MNXR59462_i: R03234 | H(+) + NADPH + L-sorbose 1-phosphate <-> D-glucitol 6-phosphate + NADP(+) | intracellular | 1.1.1.- | SFBM_0889 | -